Path2Models BMID000000140293: Ethylbenzene degradation
Organism: Cellvibrio japonicus (strain Ueda107)
1 reaction and 1 gene.
The model assigns no subsystems; reactions are grouped by the KEGG pathway of their KEGG reaction, so a group may be only a fragment of its pathway. Arrows are two-way because the pipeline did not curate directions.

reaction | equation | compartment | EC | gene rule | PMID
R05506 | CoA + 3-oxo-3-phenylpropionyl-CoA <-> acetyl-CoA(4-) + benzoyl-CoA | intracellular | 2.3.1.-, 2.3.1.16 | CJA_1693 | -